A KEGG organism pathway
Organism: Escherichia coli LF82 (Prokaryotes > Bacteria > Enterobacteria > Escherichia)
The steps and any description are KEGG's general ones. This genome's genes are matched to them by orthology.

[Reaction sequence 1]
Step 1: L-Glutamate => N-Acetyl-L-glutamate. Acetyl-CoA + L-Glutamate <=> CoA + N-Acetyl-L-glutamate (R00259, EC 2.3.1.1). Catalysed by amino-acid N-acetyltransferase: argA (LF82_0116).
Step 2: N-Acetyl-L-glutamate => N-Acetyl-L-glutamate 5-phosphate. ATP + N-Acetyl-L-glutamate <=> ADP + N-Acetyl-L-glutamate 5-phosphate (R02649, EC 2.7.2.8). Catalysed by acetylglutamate kinase: argB (LF82_0117).
Step 3: N-Acetyl-L-glutamate 5-phosphate => N-Acetyl-L-glutamate 5-semialdehyde. N-Acetyl-L-glutamate 5-semialdehyde + Orthophosphate + NADP+ <=> N-Acetyl-L-glutamate 5-phosphate + NADPH + H+ (R03443, EC 1.2.1.38). Catalysed by N-acetyl-gamma-glutamyl-phosphate reductase: argC (LF82_0118).
Step 4: N-Acetyl-L-glutamate 5-semialdehyde => N-Acetylornithine. N-Acetylornithine + 2-Oxoglutarate <=> N-Acetyl-L-glutamate 5-semialdehyde + L-Glutamate (R02283, EC 2.6.1.11). Catalysed by acetylornithine/N-succinyldiaminopimelate aminotransferase: argD (LF82_0119).
Step 5: N-Acetylornithine => L-Ornithine. N-Acetylornithine + H2O <=> Acetate + L-Ornithine (R00669, EC 3.5.1.16). Catalysed by acetylornithine deacetylase: argE (LF82_0120).

[Reaction sequence 2]
Step 1: Carbamoyl phosphate + L-Ornithine => L-Citrulline. Carbamoyl phosphate + L-Ornithine <=> Orthophosphate + L-Citrulline (R01398, EC 2.1.3.3). Catalysed by ornithine carbamoyltransferase: LF82_715, argI (LF82_0123).
Step 2: L-Citrulline + L-Aspartate => N-(L-Arginino)succinate. ATP + L-Citrulline + L-Aspartate <=> AMP + Diphosphate + N-(L-Arginino)succinate (R01954, EC 6.3.4.5). Catalysed by argininosuccinate synthase: argG (LF82_0121).
Step 3: N-(L-Arginino)succinate => L-Arginine + Fumarate. N-(L-Arginino)succinate <=> Fumarate + L-Arginine (R01086, EC 4.3.2.1). Catalysed by argininosuccinate lyase: argH (LF82_0122).

[Reaction sequence 3 (genes listed for only part of it)]
Step 1: Ammonia => L-Glutamine. ATP + L-Glutamate + Ammonia <=> ADP + Orthophosphate + L-Glutamine (R00253, EC 6.3.1.2). Catalysed by glutamine synthetase: glnA (LF82_0846).
Step 2: L-Glutamine => Carbamoyl phosphate. 2 ATP + L-Glutamine + HCO3- + H2O <=> 2 ADP + Orthophosphate + L-Glutamate + Carbamoyl phosphate (R00575, EC 6.3.5.5). Catalysed by carbamoyl-phosphate synthase large subunit: carB (LF82_0266); carbamoyl-phosphate synthase small subunit: carA (LF82_0265).
Step 3: Carbamoyl phosphate => L-Citrulline. Reaction R01398 (LF82_715, argI), as in step 1 of reaction sequence 2.
Step 4: L-Citrulline => N-(L-Arginino)succinate. Reaction R01954 (argG), as in step 2 of reaction sequence 2.
Step 5: N-(L-Arginino)succinate => L-Arginine. Reaction R01086 (argH), as in step 3 of reaction sequence 2.
Step 6: L-Arginine => CO2 + Ammonia. Reaction R13308. No gene is listed for this step.

[Further reactions]
N-Acetyl-L-citrulline => L-Citrulline. N-Acetyl-L-citrulline + H2O <=> Acetate + L-Citrulline (R09107, EC 3.5.1.16). Catalysed by acetylornithine deacetylase: argE.
Ammonia <=> Carbamoyl phosphate. ATP + Ammonia + HCO3- <=> ADP + Carbamoyl phosphate + H2O (R00150, EC 2.7.2.2). Catalysed by carbamate kinase: LF82_716, ybcF (LF82_2569), yqeA (LF82_3644), LF82_591, yahI (LF82_2518).
L-Glutamate <=> Ammonia. L-Glutamate + NADP+ + H2O <=> 2-Oxoglutarate + Ammonia + NADPH + H+ (R00248, EC 1.4.1.4). Catalysed by glutamate dehydrogenase (NADP+): gdhA (LF82_0823).
L-Arginine <=> L-Citrulline. L-Arginine + H2O <=> L-Citrulline + Ammonia (R00552, EC 3.5.3.6). Catalysed by arginine deiminase: LF82_717.
L-Glutamine => Ammonia. L-Glutamine + H2O <=> L-Glutamate + Ammonia (R00256, EC 3.5.1.2, 6.3.5.5). Catalysed by glutaminase: yneH (LF82_3564), ybaS (LF82_2553); carbamoyl-phosphate synthase large subunit: carB; carbamoyl-phosphate synthase small subunit: carA.
2-Oxoglutarate => L-Glutamate. L-Alanine + 2-Oxoglutarate <=> Pyruvate + L-Glutamate (R00258, EC 2.6.1.2). Catalysed by alanine-synthesizing transaminase: yfbQ (LF82_3052).
2-Oxoglutarate => L-Glutamate. L-Aspartate + 2-Oxoglutarate <=> Oxaloacetate + L-Glutamate (R00355, EC 2.6.1.1). Catalysed by aspartate aminotransferase: aspC (LF82_0174).

The pathway described above: Arginine biosynthesis - Escherichia coli LF82
KEGG pathway elf00220
Class: Metabolism > Amino acid metabolism

[Modules complete in this genome]
Ornithine biosynthesis, glutamate => ornithine (M00028)
Arginine biosynthesis, ornithine => arginine (M00844)
